1395589.3 (emmamglass/PATHGENN): Reactions with no subsystem
Organism: Leptospira interrogans serovar Linhai str. 56609
97 reactions and 157 genes.
The model names genes by KEGG entries, such as lagg:B0E33_10030. These are probably homologs, not this organism's own genes.

1. Monocarboxylic acid amide amidohydrolase, EC 3.5.1.4
   Monocarboxylic acid amide + H2O <=> Carboxylic acid + NH3  (cytosol)
   Genes: lagg:B0E33_10030 or lic:LIC_12392 or fbt:D770_25305

2. 2-Acylglycerol Acylhydrolase, EC 3.1.1.23
   2-Glyceride + H2O <=> Carboxylic acid + H+ + Glycerol  (cytosol)
   Genes: pset:THL1_3734

3. cardiolipin synthase (periplasmic, n-C18:0)
   2 Phosphatidylglycerol dioctadecanoyl <=> Glycerol + cardiolipin tetraoctadecanoyl  (cytosol)

4. cardiolipin hydrolase (periplasm, n-C18:0)
   cardiolipin tetraoctadecanoyl + H2O <=> 1,2-dioctadecanoyl-sn-glycerol 3-phosphate + Phosphatidylglycerol dioctadecanoyl  (cytosol)

5. Phospholipase A1 (phosphatidate, n-C18:0) (periplasm), EC 3.1.1.32
   H2O + 1,2-dioctadecanoyl-sn-glycerol 3-phosphate <=> H+ + ocdca + 2-octadecanoyl-sn-glycerol 3-phosphate  (cytosol)

6. Lysophospholipase L2 (2-acylglycerophosphotidate, n-C18:0), EC 3.1.1.5
   2-octadecanoyl-sn-glycerol 3-phosphate + H2O <=> ocdca + 2 H+ + Glycerol-3-phosphate  (cytosol)

7. Phosphatidylglycerol synthase (n-C14:0), EC 2.7.8.5
   CDP-1,2-ditetradecanoylglycerol + Glycerol-3-phosphate <=> CMP + Phosphatidylglycerophosphate ditetradecanoyl  (cytosol)

8. Lipid composition
   0.005 Phosphatidylglycerophosphate ditetradecanoyl + 0.005 Phosphatidylglycerophosphate dihexadecanoyl + 0.005 Phosphatidylglycerol dioctadecanoyl + 0.005 Diglucosyl-1,2 dipalmitoylglycerol + 0.005 Diglucosyl-1,2 dimyristoylglycerol + 0.005 Monoglucosyl-1,2 dipalmitoylglycerol + 0.005 Monoglucosyl-1,2 dimyristoylglycerol => Lipid  (cytosol)

9. Biomass Reaction
   0.4 Protein biosynthesis + 0.15 RNA transcription + 0.05 DNA replication + 0.05 Lipid + 0.2 Cofactor Pool + 20 H2O + 20 ATP => Biomass + 20 ADP + 20 Phosphate  (cytosol)

10. Phosphatidylglycerol synthase (n-C16:0), EC 2.7.8.5
   Glycerol-3-phosphate + CDP-1,2-dihexadecanoylglycerol <=> CMP + Phosphatidylglycerophosphate dihexadecanoyl  (cytosol)

11. Lysophospholipase L2 (2-acylglycerophosphotidate, n-C16:0), EC 3.1.1.5
   2-hexadecanoyl-sn-glycerol 3-phosphate + H2O <=> 2 H+ + Glycerol-3-phosphate + Palmitate  (cytosol)

12. myristoyl-glycerol-3-phosphate O-acyltransferase, EC 2.3.1.15
   Glycerol-3-phosphate + Myristoyl-CoA <=> 1-tetradecanoyl-sn-glycerol 3-phosphate + CoA  (cytosol)

13. myristoyl-1-acylglycerol-3-phosphate O-acyltransferase, EC 2.3.1.51
   H+ + Myristoyl-CoA + 1-tetradecanoyl-sn-glycerol 3-phosphate <=> CoA + 1,2-ditetradecanoyl-sn-glycerol 3-phosphate  (cytosol)

14. CDP-Diacylglycerol pyrophostatase (n-C14:0), EC 3.6.1.26
   CDP-1,2-ditetradecanoylglycerol + H2O <=> 1,2-ditetradecanoyl-sn-glycerol 3-phosphate + CMP + H+  (cytosol)

15. diacylglycerol kinase (n-C14:0), EC 2.7.1.107
   ATP + 1,2-Diacyl-sn-glycerol ditetradecanoyl <=> ADP + 1,2-ditetradecanoyl-sn-glycerol 3-phosphate  (cytosol)

16. Phospholipase A1 (phosphatidate, n-C16:0) (periplasm), EC 3.1.1.32
   H2O + 1,2-dihexadecanoyl-sn-glycerol 3-phosphate <=> H+ + Palmitate + 2-hexadecanoyl-sn-glycerol 3-phosphate  (cytosol)

17. fatty acid synthase (n-C18:0)
   2 NADPH + 3 H+ + Malonyl-CoA + Palmitate => H2O + 2 NADP + CoA + CO2 + ocdca  (cytosol)

18. Hydrogen Sulfide Nadp Oxidoreductase
   H2S + 3 H2O + NADP <=> Sulfite + NADPH + 5 H+  (cytosol)
   Genes: htr:EPV75_00530

19. O3-Acetyl-L-serine acetate-lyase (adding hydrogen sulfide), EC 2.5.1.47, 2.5.1.49
   H2S2O3 + O-Acetyl-L-serine + trdrd <=> Acetate + H+ + Sulfite + L-Cysteine + trdox  (cytosol)
   Genes: lil:LA_1719 or lil:LA_2097 or lic:LIC_11852

20. Citrate Oxaloacetate-Lyase (Forming Acetate From The Pro-S Carboxymethyl Group Of Citrate), EC 4.1.3.6
   Citrate <=> Acetate + Oxaloacetate  (cytosol)
   Genes: lil:LA_2841

21. O-Succinylhomoserine (Thiol)-Lyase, EC 2.5.1.48
   L-Cysteine + O-Succinyl-L-homoserine => Cystathionine + Succinate + H+  (cytosol)
   Genes: lis:LIL_10104

22. Protein biosynthesis
   0.5 L-Alanine + 0.25 L-Arginine + 0.5 L-Asparagine + 0.5 L-Aspartate + 0.05 L-Cysteine + 0.25 L-Glutamine + 0.5 L-Glutamate + 0.5 Glycine + 0.05 L-Histidine + 0.5 L-Isoleucine + 0.5 L-Leucine + 0.5 L-Lysine + 0.25 L-Methionine + 0.5 L-Phenylalanine + 0.25 L-Proline + 0.5 L-Serine + 0.5 L-Threonine + 0.05 L-Tryptophan + 0.25 L-Tyrosine + 0.5 L-Valine + H2O + 20 ATP => Protein biosynthesis + 20 ADP + 20 Phosphate  (cytosol)

23. Pled, EC 2.7.7.65
   2 GTP <=> 2 PPi + 2 H+ + cdiGMP  (cytosol)
   Genes: tkm:TK90_0100 or amyy:YIM_28115 or psyh:D0S48_12660 or ccz:CCALI_01052 or pace:A6070_09145 or mpy:Mpsy_1340 or gba:J421_2715 or mbu:Mbur_2108 or slac:SKTS_23530 or dsf:UWK_03168 or dak:DaAHT2_1538 or paco:AACT_2886 or dwd:DSCW_34400 or mbu:Mbur_1899 or acp:A2cp1_2585 or ppd:Ppro_1380 or kst:KSMBR1_1896 or dms:E8L03_02300 or pcay:FRD00_28285 or sua:Saut_0637 or csq:CSCA_1240 or dto:TOL2_C38020 or tph:TPChic_0981 or cale:FDN13_13375 or afw:Anae109_2257 or acy:Anacy_4400 or samy:DB32_003169 or csn:Cyast_1025 or pdx:Psed_6431 or synp:Syn7502_00472 or des:DSOUD_1479 or gsb:GSUB_11755 or mmet:MCMEM_0128 or mthr:MSTHT_0740 or tjr:TherJR_1765 or awa:AA650_14330 or ppsc:EHS13_33865

24. Phosphodiesterase (Misleading), EC 3.1.4.52
   cdiGMP + H2O <=> 5'-Phosphoguanylyl(3'->5')guanosine + H+  (cytosol)
   Genes: kor:AWR26_15100 or lew:DAI21_21145 or mad:HP15_p187g91 or enf:AKI40_0896 or vas:GT360_09370 or gxl:H845_1457 or amac:MASE_09290 or scot:HBA18_16695 or salh:HMF8227_02526 or keu:S101446_00590

25. Methanol Hydrogen Peroxide Oxidoreductase, EC 1.11.1.21, 1.11.1.6, 1.11.1.7
   H2O2 + Methanol => Formaldehyde + 2 H2O  (cytosol)
   Genes: lil:LA_1859 or sauo:BV401_39280

26. dTDPglucose 4-epimerase, EC 5.1.3.2
   dTDPglucose <=> dTDP-galactose  (cytosol)
   Genes: lis:LIL_12325 or lil:LA_3948 or lis:LIL_13513 or fcr:HYN56_01755

27. (FeFe)-hydrogenase, EC 1.12.7.2, 1.12.99.-
   2 Reducedferredoxin + 2 H+ <=> 2 Oxidizedferredoxin + H2  (cytosol)
   Genes: nth:Nther_0884 or thg:TCELL_1277 or hala:Hrd1104_02780 or emi:Emin_1130 or barc:AOA65_1904 or tsc:TSC_c14200

28. Hydrogen-sulfide:ferredoxin oxidoreductase, EC 1.8.7.1
   7 H+ + Selenite + 6 Reducedferredoxin <=> 3 H2O + Selenide + 6 Oxidizedferredoxin  (cytosol)
   Genes: lil:LA_4216

29. Zeta Carotene Hydrogen Donor Oxygen Oxidoreductase
   Neurosporene + H2 => zeta-Carotene  (cytosol)
   Genes: pof:GS400_07980

30. rxn03282, EC 1.1.1.1
   5beta-Cholestane-3alpha,7alpha,26-triol + NAD <=> 3alpha,7alpha-Dihydroxy-5beta-cholestan-26-al + NADH + H+  (cytosol)
   Genes: bxe:Bxe_C1266 or lil:LA_0325 or tpe:Tpen_1516 or lic:LIC_11586 or lic:LIC_11357

31. 3alpha,7alpha-Dihydroxy-5beta-cholestan-26-al:NAD+ oxidoreductase, EC 1.2.1.3
   H2O + NAD + 3alpha,7alpha-Dihydroxy-5beta-cholestan-26-al <=> 3alpha,7alpha-Dihydroxy-5beta-cholestanate + NADH + 2 H+  (cytosol)
   Genes: lic:LIC_12761 or sld:T261_0279

32. Se-Adenosylselenohomocysteine hydrolase, EC 3.3.1.1
   Se-Adenosylselenohomocysteine + H2O <=> Selenohomocysteine + Adenosine  (cytosol)
   Genes: lil:LB_106

33. Reduced-Riboflavin:Nad+ Oxidoreductase, EC 1.5.1.30, 1.5.1.41
   NADH + 2 H+ + Riboflavin <=> Reduced riboflavin + NAD  (cytosol)
   Genes: lje:BUE77_07795

34. Fadh2:Nad+ Oxidoreductase, EC 1.5.1.37
   NADH + FAD + H+ <=> NAD + FADH2  (cytosol)
   Genes: lje:BUE77_07795

35. 3'(2'),5'-BISPHOSPHATE-NUCLEOTIDASE-RXN, EC 3.1.3.7
   Adenosine 3-5-bisphosphate + H2O => AMP + Phosphate  (cytosol)
   Genes: dat:HRM2_10850 or kst:KSMBR1_2007

36. ATP:adenylylsulfate 3'-phosphotransferase, EC 2.7.1.25
   ATP + Adenylylselenate <=> 3'-Phosphoadenylylselenate + ADP + H+  (cytosol)
   Genes: nmv:NITMOv2_0338 or mym:A176_004709 or brq:CIT40_27720 or aol:S58_11700 or azc:AZC_0928 or trb:HB776_07385

37. 2-Propyn-1-al:NAD+ oxidoreductase, EC 1.2.1.3
   2-Propyn-1-al + H2O + NAD <=> Propynoate + NADH + 2 H+  (cytosol)
   Genes: lic:LIC_12761 or sld:T261_0279

38. N-Acetylmuramoyl-Ala amidohydrolase, EC 3.5.1.28
   N-Acetylmuramoyl-Ala + H2O <=> N-Acetyl-D-muramoate + L-Alanine  (cytosol)
   Genes: lic:LIC_10739 or lil:LA_2200 or cpo:COPRO5265_1143 or tfr:BR63_15455 or lis:LIL_10398 or lys:LBYS11_15145 or roc:HF520_02550 or bhk:B4U37_15780

39. Atp:L-Selenomethione S-Adenosyltransferase, EC 2.5.1.6
   Selenomethionine + H2O + ATP <=> Se-Adenosylselenomethionine + Phosphate + PPi + H+  (cytosol)
   Genes: lil:LA_2633

40. Dihydrolipoyllysine-Residue (2-Methylpropanoyl)Transferase, Isovaleryl-Coa Forming, EC 2.3.1.168
   S-(3-Methylbutanoyl)-dihydrolipoamide + CoA <=> Dihydrolipoamide + Isovaleryl-CoA  (cytosol)
   Genes: efv:CHH26_09260

41. Dihydrolipoamide Dehydrogenase, EC 1.8.1.4
   NAD + Dihydrolipoamide <=> Lipoamide + NADH + H+  (cytosol)
   Genes: lis:LIL_11147 or lil:LA_2115 or lil:LA_2886

42. PYRUVATEDECARB-RXN, EC 1.2.4.1
   Pyruvate + H+ + Lipoamide => CO2 + S-Acetyldihydrolipoamide  (cytosol)
   Genes: lil:LA_2009 or lis:LIL_12020

43. 3-Methyl-2-Oxobutanoate:Lipoamide Oxidoreductase(Decarboxylating And Acceptor-2-Methylpropanoylating), EC 1.2.4.4
   H+ + 3-Methyl-2-oxobutanoate + Lipoamide => CO2 + S-(2-Methylpropionyl)-dihydrolipoamide  (cytosol)
   Genes: stq:Spith_2022

44. 2-oxoisovalerate dehydrogenase, putative / 3-methyl-2-oxobutanoate dehydrogenase, putative / branched-chain alpha-keto acid dehydrogenase E1 alpha subunit, putative, EC 1.2.4.4
   2-Oxo-3-methylvalerate + H+ + Lipoamide <=> CO2 + S-(2-Methylbutanoyl)-dihydrolipoamide  (cytosol)
   Genes: stq:Spith_2022

45. Dihydrolipoyllysine-Residue (2-Methylpropanoyl)Transferase, 2-Methylbutanoyl-Coa Forming, EC 2.3.1.168
   S-(2-Methylbutanoyl)-dihydrolipoamide + CoA <=> 2-Methylbutyryl-CoA + Dihydrolipoamide  (cytosol)
   Genes: efv:CHH26_09260

46. CTP:tRNA cytidylyltransferase, EC 2.7.7.72
   tRNA with a 3' cytidine + CTP <=> tRNA with a 3' CC + PPi + H+  (cytosol)
   Genes: fmo:C4N19_00565 or bba:Bd1820 or sth:STH1805 or xoo:XOO3900 or lbi:LEPBI_I2850

47. ATP:tRNA adenylyltransferase, EC 2.7.7.72
   tRNA with a 3' CC + ATP <=> tRNA with a 3' CCA end + PPi + H+  (cytosol)
   Genes: fmo:C4N19_00565 or bba:Bd1820 or sth:STH1805 or xoo:XOO3900 or lbi:LEPBI_I2850

48. N-acyl-L-homoserine-lactone lactonohydrolase, EC 3.1.1.81
   N-Acyl-L-homoserine lactone + H2O <=> N-Acyl-L-homoserine + H+  (cytosol)
   Genes: lic:LIC_10092 or tav:G4V39_09295

49. ethanol:quinone oxidoreductase, EC 1.1.5.5
   Ethanol + Q <=> Acetaldehyde + QH2  (cytosol)
   Genes: izh:FEM41_11950

50. Protein N6 Octanoyl Lysine Sulfur Sulfurtransferase
   2 S + Protein N6-(octanoyl)lysine + S-Adenosyl-L-methionine <=> 5'-Deoxyadenosine + Protein N6-(lipoyl)lysine + L-Methionine + H+  (cytosol)
   Genes: lic:LIC_11646

51. Cytochrome C Oxidase, EC 1.7.2.1, 1.9.3.1
   4 Cytochrome c2+ + O2 + 4 H+ <=> 4 Cytochrome c3+ + 2 H2O  (cytosol)
   Genes: lil:LA_0244 or lis:LIL_10209 or hhy:Halhy_4875 or lie:LIF_A0210

52. ATP:N-acetyl-D-glucosamine 1-phosphotransferase, EC 2.7.1.162
   N-Acetyl-beta-D-glucosamine + ATP <=> 2-acetamido-2-deoxy-1-O-phosphonato-alpha-D-glucopyranose + ADP + H+  (cytosol)
   Genes: lagg:B0E33_08875 or bsto:C0V70_18545

53. (5-L-Glutamyl)-Peptide:Se-Methylselenocysteine 5-Glutamyltransferase, EC 2.3.2.2
   Se-Methylselenocysteine + (5-L-Glutamyl)-peptide <=> 5-L-Glutamyl-Se-methylselenocysteine + Peptide  (cytosol)
   Genes: lil:LA_2105

54. gamma-glutamyltranspeptidase family protein, EC 2.3.2.2
   Leukotriene C4 + H2O <=> LTD4 + 2-Aminoglutaric acid  (cytosol)
   Genes: lil:LA_2105

55. Gamma Glutamyl Beta Aminopropiononitrile Amidohydrolase
   2-Aminoglutaric acid + H+ + L-3-Cyanoalanine => gamma-Glutamyl-3-aminopropiononitrile + H2O + CO2  (cytosol)
   Genes: lil:LA_2105

56. UDP-N-acetyl-D-glucosamine:protein-O-beta-N-acetyl-D-glucosaminyl transferase, EC 2.4.1.255
   [Protein]-L-serine + UDP-N-acetylglucosamine <=> [Protein]-3-O-(N-acetyl-D-glucosaminyl)-L-serine + UDP  (cytosol)
   Genes: mthd:A3224_11795 or tvi:Thivi_0880 or sye:Syncc9902_0114 or hadh:FRZ61_40400

57. (S)-2-Acetolactate pyruvate-lyase (carboxylating), EC 2.2.1.6
   2-Hydroxyethyl-ThPP + Pyruvate <=> (2S)-2-hydroxy-2-methyl-3-oxobutanoate + TPP  (cytosol)
   Genes: rub:GBA63_11955 or lil:LA_2570 or lil:LA_2569 or lis:LIL_12854

58. (S)-2-Aceto-2-hydroxybutanoate pyruvate-lyase (carboxylating), EC 2.2.1.6
   2-Oxobutyrate + 2-Hydroxyethyl-ThPP <=> 2-Aceto-2-hydroxybutanoate + TPP  (cytosol)
   Genes: rub:GBA63_11955 or lil:LA_2570 or lil:LA_2569 or lis:LIL_12854

59. 2-Acetolactate pyruvate-lyase (carboxylating), EC 2.2.1.6
   Pyruvate + 2-Hydroxyethyl-ThPP <=> TPP + ALCTT  (cytosol)
   Genes: rub:GBA63_11955 or lil:LA_2570 or lil:LA_2569 or lis:LIL_12854

60. NADH:(quinone-acceptor) oxidoreductase, EC 1.6.5.2
   Vitamin K + NADH + H+ <=> Reduced Vitamin K + NAD  (cytosol)
   Genes: pact:CA264_10595 or dat:HRM2_16600

61. Fructokinase, EC 2.7.1.1, 2.7.1.4
   ATP + D-Fructose <=> ADP + H+ + D-fructose-6-phosphate  (cytosol)
   Genes: bme:BMEI1779

62. biotin carboxylase, EC 6.3.4.14
   Holo-[carboxylase] + ATP + H2CO3 <=> Carboxybiotin-carboxyl-carrier protein + ADP + Phosphate + H+  (cytosol)
   Genes: asip:AQUSIP_19940

63. 1.3.1.10-RXN, EC 1.3.1.104, 1.3.1.39
   Acyl-[acyl-carrier protein] + NADP <=> trans-2,3-Dehydroacyl-[acyl-carrier protein] + NADPH + H+  (cytosol)
   Genes: lkm:EFP84_19320

64. 4a-hydroxytetrahydrobiopterin hydro-lyase, EC 4.2.1.96
   4a-Hydroxytetrahydrobiopterin <=> Dihydrobiopterin + H2O  (cytosol)
   Genes: lis:LIL_20312

65. [enzyme]-S-sulfanylcysteine:tRNA-uridine sulfurtransferase(ATP-hydrolysing), EC 2.8.1.4
   tRNA uridine + C15812 + ATP <=> tRNA containing s2U + C15811 + PPi + AMP  (cytosol)
   Genes: lil:LA_1487

66. tRNA-guanine:queuine tRNA-ribosyltransferase, EC 2.4.2.29
   Base Q + tRNA guanine <=> tRNA queuine + Guanine  (cytosol)
   Genes: lil:LA_3095 or psf:PSE_3210

67. Udp-N-Acetyl-D-Galactosamine:D-Glucuronyl-N-Acetyl-1,3-Beta-D-Galactosaminylproteoglycan Beta-1,4-N-Acetylgalactosaminyltransferase, EC 2.4.1.175
   D-Glucuronyl-N-acetyl-1,3-beta-D-galactosaminylproteoglycan + UDP-N-acetyl-D-galactosamine <=> N-Acetyl-beta-D-galactosaminyl-1,4-beta-D-glucuronyl-N-acetyl-1,3- beta-D-galactosaminylproteoglycan + UDP  (cytosol)
   Genes: this:HZT40_01845 or pul:NT08PM_0488

68. GDP-mannose:D-Glc-beta-(1->4)-Glc-alpha-1-diphospho-ditrans,octacis-undecaprenol 3-alpha-mannosyltransferase, EC 2.4.1.252
   D-Glc-beta-(1->4)-Glc-alpha-1-diphospho-ditrans,octacis-undecaprenol + GDP-mannose <=> D-Man-alpha-(1->3)-D-Glc-beta-(1->4)-D-Glc-alpha-1-diphospho-ditrans,octacis-undecaprenol + GDP  (cytosol)
   Genes: fes:HER31_17020

69. Aconitate Hydratase, Glyoxysome, EC 4.2.1.3
   Citrate <=> Isocitrate  (cytosol)
   Genes: lil:LB_327 or hyf:DTO96_101282

70. Melibiose Galactohydrolase (Glc-A)
   H2O + Melibiose <=> Galactose + ALPHA-D-GLUCOSE  (cytosol)
   Genes: lis:LIL_12491

71. Histidinol dehydrogenase, EC 1.1.1.23
   H2O + 2 NAD + L-Histidinol <=> 2 NADH + 3 H+ + L-Histidine  (cytosol)
   Genes: lic:LIC_11453

72. GDP-mannose:GlcA-beta-(1->2)-D-Man-alpha-(1->3)-D-Glc-beta-(1->4)-D-Glc-alpha-1-diphospho-ditrans,octacis-undecaprenol 4-beta-mannosyltransferase, EC 2.4.1.251
   D-GlcA-beta-(1->2)-D-Man-alpha-(1->3)-D-Glc-beta-(1->4)-D-Glc-alpha-1-diphospho-ditrans,octacis-undecaprenol + GDP-mannose <=> D-Man-beta-(1,4)- GlcA-beta-(1,2)-D-Man-alpha-(1,3)-D-Glc-beta-(1,4)-Glc-alpha-1-diphosphoundecaprenol + GDP  (cytosol)
   Genes: mik:FOE78_04005

73. 4-(phosphonooxy)threonine:NAD oxidoreductase, EC 1.1.1.262
   NAD + 4-(Phosphonooxy)-threonine => NADH + CO2 + 3-Amino-2-oxopropyl phosphate  (cytosol)
   Genes: lis:LIL_12910

74. 1-Carboxyvinyl carboxyphosphonate phosphorylmutase (decarboxylating), EC 2.7.8.23
   Carboxyphosphonoenolpyruvate + H+ <=> (Hydroxyphosphinyl)pyruvate + CO2  (cytosol)
   Genes: ag:CAA48139

75. Udp Glucose Nad 6 Oxidoreductase
   H2O + NAD + UDP-glucose => NADH + 4 H+ + UDPglucuronate  (cytosol)
   Genes: lil:LA_1459

76. Alpha-D-Glucuronate:N-Acetyl-Beta-D-Galactosaminyl-(1->4)-Beta-D-Glucuronosyl-Proteoglycan 3-Beta-Glucuronosyltransferase, EC 2.4.1.226
   N-Acetyl-beta-D-galactosaminyl-(1->4)-beta-D- glucuronosylproteoglycan + UDPglucuronate <=> beta-D-Glucuronosyl-(1->3)-N-acetyl-beta-D-galactosaminyl-(1->4)- beta-D-glucuronosylproteoglycan + UDP  (cytosol)
   Genes: this:HZT40_01845 or pul:NT08PM_0488

77. 4-amino-4-deoxy-alpha-L-arabinopyranosyl ditrans,octacis-undecaprenyl phosphate:KDO2-lipid A 4-amino-4-deoxy-alpha-L-arabinopyranosyltransferase, EC 2.4.2.43
   kdo2-lipid a + Undecaprenyl phosphate alpha-L-Ara4N <=> alpha-Kdo-(2->4)-alpha-Kdo-(2->6)-[4-P-L-Ara4N]-lipid A + (2Z,6Z,10Z,14Z,18Z,22Z,26Z,30Z,34E,38E)-3,7,11,15,19,23,27,31,35,39,43-undecamethyltetratetraconta-2,6,10,14,18,22,26,30,34,38,42-undecaen-1-yl phosphate  (cytosol)
   Genes: wgl:WIGMOR_0620

78. UDP-glucose:ditrans,octacis-undecaprenyl-phosphate glucose phosphotransferase, EC 2.7.8.31
   (2Z,6Z,10Z,14Z,18Z,22Z,26Z,30Z,34E,38E)-3,7,11,15,19,23,27,31,35,39,43-undecamethyltetratetraconta-2,6,10,14,18,22,26,30,34,38,42-undecaen-1-yl phosphate + UDP-glucose <=> alpha-D-Glucopyranosyl-diphospho-ditrans,octacis-undecaprenol + UMP  (cytosol)
   Genes: agv:OJF2_64560 or hni:W911_04430 or psu:Psesu_2996

79. Undecaprenyl Phosphate-Alpha-L-Ara4N Transferase, EC 2.4.2.43
   Lipid IV(A) + Undecaprenyl phosphate alpha-L-Ara4N <=> Lipid IIA + (2Z,6Z,10Z,14Z,18Z,22Z,26Z,30Z,34E,38E)-3,7,11,15,19,23,27,31,35,39,43-undecamethyltetratetraconta-2,6,10,14,18,22,26,30,34,38,42-undecaen-1-yl phosphate  (cytosol)
   Genes: wgl:WIGMOR_0620

80. Undecaprenyl Phosphate-Alpha-L-Ara4N Transferase, EC 2.4.2.43
   kdo2-lipid iva + Undecaprenyl phosphate alpha-L-Ara4N <=> 4'-alpha-L-Ara4N-alpha-KDO-(2->4)-alpha-KDO-(2->6)-lipid IVA + (2Z,6Z,10Z,14Z,18Z,22Z,26Z,30Z,34E,38E)-3,7,11,15,19,23,27,31,35,39,43-undecamethyltetratetraconta-2,6,10,14,18,22,26,30,34,38,42-undecaen-1-yl phosphate  (cytosol)
   Genes: wgl:WIGMOR_0620

81. 2-dehydro-L-idonate:NADP+ 5-oxidoreductase, EC 1.1.1.274
   2-Dehydro-D-galactonate + NADP <=> 2,5-diketo-D-gluconate + NADPH + H+  (cytosol)
   Genes: amyy:YIM_39670

82. Nicotinate Nucleotide Pyrophosphate Phosphoribosyltransferase Carboxylating
   H+ + 5 PRPP + 3 Quinolinate => 6 PPi + 13 CO + 3 Nicotinate ribonucleotide  (cytosol)
   Genes: lil:LA_3086

83. Acylphosphatase, EC 3.6.1.7
   H2O + 1,3-Bisphospho-D-glycerate => Phosphate + H+ + 3-Phosphoglycerate  (cytosol)
   Genes: lil:LA_3975

84. tRNA containing 5-carboxymethylaminomethyl-2-thiouridine:oxygenoxidoreductase, EC 1.5.3.-
   tRNA containing cnm5s2U + H2O + O2 <=> tRNA containing 5-aminomethyl-2-thiouridine + H2O2 + Glyoxalate  (cytosol)
   Genes: lis:LIL_10659

85. S-adenosyl-L-methionine:tRNA 5-methylaminomethyl-2-thiouridinemethyltransferase, EC 2.1.1.61
   tRNA containing 5-aminomethyl-2-thiouridine + S-Adenosyl-L-methionine <=> tRNA containing 5-methylaminomethyl-2-thiouridylate + S-Adenosyl-homocysteine + H+  (cytosol)
   Genes: lis:LIL_10659

86. (3R)-3-hydroxyacyl-CoA hydro-lyase, EC 4.2.1.119
   (R)-3-Hydroxyacyl-CoA <=> trans-2-Enoyl-CoA + H2O  (cytosol)
   Genes: htu:Htur_2338

87. RNA transcription
   0.5 CTP + 0.5 UTP + 2 ATP + 0.5 GTP + H2O => RNA transcription + 2 ADP + 2 Phosphate + PPi  (cytosol)

88. CDP-Diacylglycerol pyrophostatase (n-C16:0), EC 3.6.1.26
   CDP-1,2-dihexadecanoylglycerol + H2O <=> 1,2-dihexadecanoyl-sn-glycerol 3-phosphate + CMP + H+  (cytosol)

89. diacylglycerol kinase (n-C16:0), EC 2.7.1.107
   1,2-Diacyl-sn-glycerol dihexadecanoyl + ATP <=> ADP + 1,2-dihexadecanoyl-sn-glycerol 3-phosphate  (cytosol)

90. Sodium Pump, EC 3.6.3.9, 7.2.2.l
   2 K+ [extracellular] + H2O [extracellular] + ATP [cytosol] + 3 Na+ [extracellular] <=> 2 K+ [cytosol] + ADP [cytosol] + Phosphate [cytosol] + H+ [cytosol] + 3 Na+ [cytosol]

91. DNA replication
   dATP + 0.5 dCTP + TTP + 0.5 dGTP + 4 ATP + H2O => DNA replication + 4 ADP + 4 Phosphate + PPi  (cytosol)

92. myristoyl-UDP-glucosyltransferase (monoglucosyl)
   1,2-Diacyl-sn-glycerol ditetradecanoyl + UDP-glucose <=> UDP + Monoglucosyl-1,2 dimyristoylglycerol  (cytosol)

93. myristoyl-UDP-glucosyltransferase (diglucosyl)
   UDP-glucose + Monoglucosyl-1,2 dimyristoylglycerol <=> UDP + Diglucosyl-1,2 dimyristoylglycerol  (cytosol)

94. Cofactor Pool
   0.005 BIOT + 0.005 PAN + 0.005 Pyridoxol + 0.005 Folate + 0.005 Nicotinamide + 0.005 ABEE + 0.005 Riboflavin + 0.005 Thiamin + 0.005 Co2+ + 0.005 Mn2+ + 0.005 Mg + 0.005 Na+ + 0.005 Ca2+ + 0.005 Fe2+ + 0.005 K+ + 0.005 Cl- + 0.005 Acetyl-CoA + 0.0005 CoA + 0.0005 FAD + 0.005 NAD + 0.005 NADH + 0.005 NADP + 0.005 NADPH + 0.005 ATP + 0.005 ADP + 0.5 Phosphate + 0.005 PPi + 0.005 GTP + 0.005 GDP => Cofactor Pool  (cytosol)

95. L-Aspartate:ammonia ligase (ADP-forming), EC 6.3.1.4
   ATP + NH3 + L-Aspartate => L-Asparagine + ADP + Phosphate + H+  (cytosol)

96. palmitoyl-UDP-glucosyltransferase (monoglucosyl)
   UDP-glucose + 1,2-Diacyl-sn-glycerol dihexadecanoyl <=> UDP + Monoglucosyl-1,2 dipalmitoylglycerol  (cytosol)

97. palmitoyl-UDP-glucosyltransferase (diglucosyl)
   UDP-glucose + Monoglucosyl-1,2 dipalmitoylglycerol <=> UDP + Diglucosyl-1,2 dipalmitoylglycerol  (cytosol)